9-cis, 11-trans-octadecadienoyl-CoA degradation (isomerase-dependent, yeast) in an organism or community that the file does not name
Subsystem of C_symbiosum (DriesClose/Validation-PaRMMoSaHN), a genome-scale metabolic model of an organism or community that the file does not name. It holds 19 reactions and 3 genes.

reaction | equation | compartment | EC | gene rule | PMID
rxn00598_c0: Succinyl-CoA:acetyl-CoA C-acyltransferase | CoA + 3-Oxoadipyl-CoA → Acetyl-CoA + Succinyl-CoA | cytosol | 2.3.1.9, 2.3.1.16 | NOEMGP_10645 or NOEMGP_14215 or NOEMGP_15040 | -
rxn00676_c0: acetyl-CoA:propanoyl-CoA 2-C-acetyltransferase | Acetyl-CoA + Propionyl-CoA ⇌ CoA + 2-Methylacetoacetyl-CoA | cytosol | 2.3.1.9, 2.3.1.16 | NOEMGP_10645 or NOEMGP_14215 or NOEMGP_15040 | -
rxn00874_c0: butanoyl-CoA:acetyl-CoA C-butanoyltransferase | Acetyl-CoA + Butyryl-CoA ⇌ CoA + 3-Oxohexanoyl-CoA | cytosol | 2.3.1.9, 2.3.1.16 | NOEMGP_10645 or NOEMGP_14215 or NOEMGP_15040 | -
rxn02680_c0: Octanoyl-CoA:acetyl-CoA C-acyltransferase | Acetyl-CoA + Octanoyl-CoA ⇌ CoA + 3-Oxodecanoyl-CoA | cytosol | 2.3.1.9, 2.3.1.16 | NOEMGP_10645 or NOEMGP_14215 or NOEMGP_15040 | -
rxn02804_c0: myristoyl-CoA:acetylCoA C-myristoyltransferase | Acetyl-CoA + Myristoyl-CoA ⇌ CoA + 3-Oxopalmitoyl-CoA | cytosol | 2.3.1.9, 2.3.1.16 | NOEMGP_10645 or NOEMGP_14215 or NOEMGP_15040 | -
rxn03243_c0: Decanoyl-CoA:acetyl-CoA C-acyltransferase | Acetyl-CoA + Decanoyl-CoA ⇌ CoA + 3-Oxododecanoyl-CoA | cytosol | 2.3.1.9, 2.3.1.16 | NOEMGP_10645 or NOEMGP_14215 or NOEMGP_15040 | -
rxn03248_c0: Hexanoyl-CoA:acetyl-CoA C-acyltransferase | Acetyl-CoA + Hexanoyl-CoA ⇌ CoA + 3-Oxooctanoyl-CoA | cytosol | 2.3.1.9, 2.3.1.16 | NOEMGP_10645 or NOEMGP_14215 or NOEMGP_15040 | -
rxn03796_c0: rxn03796 | CoA + Benzoyl acetyl-CoA ⇌ H+ + Acetyl-CoA + Benzoyl-CoA | cytosol | 2.3.1.9, 2.3.1.16 | NOEMGP_10645 or NOEMGP_14215 or NOEMGP_15040 | -
rxn05831_c0: Acyl-CoA:acetyl-CoA C-acyltransferase | Acetyl-CoA + Acyl-CoA ⇌ CoA + 3-Oxoacyl-CoA | cytosol | 2.3.1.9, 2.3.1.16 | NOEMGP_10645 or NOEMGP_14215 or NOEMGP_15040 | -
rxn06510_c0: Lauroyl-CoA:acetyl-CoA C-acyltransferase | Acetyl-CoA + Lauroyl-CoA ⇌ CoA + 3-Oxotetradecanoyl-CoA | cytosol | 2.3.1.9, 2.3.1.16 | NOEMGP_10645 or NOEMGP_14215 or NOEMGP_15040 | -
rxn07681_c0: rxn07681 | Acetyl-CoA + OPC6-CoA ⇌ CoA + 3-Oxo-OPC8-CoA | cytosol | 2.3.1.9, 2.3.1.16 | NOEMGP_10645 or NOEMGP_14215 or NOEMGP_15040 | -
rxn07685_c0: rxn07685 | Acetyl-CoA + OPC4-CoA ⇌ CoA + 3-Oxo-OPC6-CoA | cytosol | 2.3.1.9, 2.3.1.16 | NOEMGP_10645 or NOEMGP_14215 or NOEMGP_15040 | -
rxn07689_c0: rxn07689 | Acetyl-CoA + (+)-7-Isojasmonic acid CoA ⇌ CoA + 3-Oxo-OPC4-CoA | cytosol | 2.3.1.9, 2.3.1.16 | NOEMGP_10645 or NOEMGP_14215 or NOEMGP_15040 | -
rxn07727_c0: rxn07727 | Acetyl-CoA + (4Z,7Z,10Z,13Z,16Z,19Z)-Docosahexaenoyl-CoA ⇌ CoA + (6Z,9Z,12Z,15Z,18Z,21Z)-3-Oxotetracosahexa-6,9,12,15,18,21-enoyl-CoA | cytosol | 2.3.1.9, 2.3.1.16 | NOEMGP_10645 or NOEMGP_14215 or NOEMGP_15040 | -
rxn07743_c0: rxn07743 | Acetyl-CoA + (4Z,7Z,10Z,13Z,16Z)-Docosapentaenoyl-CoA ⇌ CoA + (6Z,9Z,12Z,15Z,18Z)-3-Oxotetracosapenta-6,9,12,15,18-enoyl-CoA | cytosol | 2.3.1.9, 2.3.1.16 | NOEMGP_10645 or NOEMGP_14215 or NOEMGP_15040 | -
rxn07880_c0: 7-methyl-3-oxo-6-octenoyl-CoA:acetyl-CoA C-acyltransferase | CoA + 7-Methyl-3-oxo-6-octenoyl-CoA ⇌ Acetyl-CoA + 5-Methylhex-4-enoyl-CoA | cytosol | 2.3.1.9, 2.3.1.16 | NOEMGP_10645 or NOEMGP_14215 or NOEMGP_15040 | -
rxn07884_c0: 3-methylcrotonyl-CoA:acetyl-CoA C-acyltransferase | CoA + 5-Methyl-3-oxo-4-hexenoyl-CoA ⇌ H+ + Acetyl-CoA + Dimethylacryloyl-CoA | cytosol | 2.3.1.9, 2.3.1.16 | NOEMGP_10645 or NOEMGP_14215 or NOEMGP_15040 | -
rxn03288_c0: acetyl-CoA C-acyltransferase, putative / 3-ketoacyl-CoA thiolase, putative | CoA + 3alpha,7alpha-Dihydroxy-5beta-24-oxocholestanoyl-CoA → Propionyl-CoA + Chenodeoxyglycocholoyl-CoA | cytosol | 2.3.1.9, 2.3.1.16 | NOEMGP_10645 or NOEMGP_14215 or NOEMGP_15040 | -
rxn08767_c0: 3-ketoacyl-CoA thiolase | CoA + 3-Oxostearoyl-CoA → H+ + Acetyl-CoA + Palmitoyl-CoA | cytosol | 2.3.1.9, 2.3.1.16 | NOEMGP_10645 or NOEMGP_14215 or NOEMGP_15040 | -